# Phosphatidylethanolamine Biosynthesis PE(20:4(5E,8Z,12Z,14Z)-OH(11R)/18:0) (SMP0127412, PW129031)

Organism: Homo sapiens
Category: Metabolic

## Reactions among these elements
1. Ethanolamine + Adenosine triphosphate => O-Phosphoethanolamine + Adenosine diphosphate + Hydrogen Ion; enzyme: Choline/ethanolamine kinase (CHKA)
2. Cytidine triphosphate + O-Phosphoethanolamine => Pyrophosphate + CDP-ethanolamine; enzyme: Ethanolamine-phosphate cytidylyltransferase (PCYT2)

## Proteins
Choline/ethanolamine kinase (CHKB, Q9Y259); Ethanolamine-phosphate cytidylyltransferase (PCYT2, Q99447); PhosphatidylSerine SYnthase; Choline/EthanolaminePhosphoTransferase

## Genes in the diagram
CHKA, PTDSS1, PISD, CEPT1

## Metabolites
Adenosine diphosphate; Adenosine triphosphate; Carbon dioxide; CDP-ethanolamine; Choline; Cytidine monophosphate; Cytidine triphosphate; Ethanolamine; Hydrogen Ion; L-Serine; O-Phosphoethanolamine; Phosphatidylcholine; Pyrophosphate

## Description
Phosphatidylethanolamines (PE) are a class of phospholipids that incorporate a phosphoric acid headgroup into a diacylglycerol backbone. They are the second most abundant phospholipid in eukaryotic cell membranes, and contrary to phosphatidylcholine, it is concentrated with phosphatidylserine in the cell membrane's inner leaflet. In Homo sapiens, there exist two phosphatidylethanolamine biosynthesis pathways. In the visualization, all enzymes that are dark green in colour are membrane-localized. The first pathway synthesizes phosphatidylethanolamine from ethanolamine via the Kennedy pathway. First, the cytosol-localized enzyme choline/ethanolamine kinase catalyzes the conversion of choline into phosphocholine. Second, choline-phosphate cytidylyltransferase, localized to the endoplasmic reticulum membrane, catalyzes the conversion of phosphocholine to CDP-choline. Last, choline/ethanolaminephosphotransferase catalyzes phosphatidylcholine biosynthesis from CDP-choline. It requires either magnesium or manganese ions as cofactors. Phosphatidylethanolamine is also synthesized from phosphatidylserine at the mitochondrial inner membrane by phosphatidylserine decarboxylase. Phosphatidylserine, itself, is synthesized using a base-exchange reaction with phosphatidylcholine. This reaction is catalyzed by phosphatidylserine synthase which is located in the endoplasmic reticulum membrane.

## References
PMID 22791820, PMID 10893425, PMID 19915674, PMID 1618328, PMID 16554811, PMID 15489334, PMID 9083101, PMID 14702039